Carbon fixation in photosynthetic organisms in Sphaerochaeta pleomorpha (strain ATCC BAA-1885 / DSM 22778 / Grapes)
Subsystem of Path2Models BMID000000141182, a genome-scale metabolic model of Sphaerochaeta pleomorpha (strain ATCC BAA-1885 / DSM 22778 / Grapes). It holds 18 reactions and 25 genes.
The model assigns no subsystems; reactions are grouped by the KEGG pathway of their KEGG reaction, so a group may be only a fragment of its pathway. Arrows are two-way because the pipeline did not curate directions.

reaction | equation | compartment | EC | gene rule | PMID
MNXR2184_i: D-fructose-1,6-bisphosphate D-glyceraldehyde-3-phosphate-lyase (glycerone-phosphate-forming) | D-fructofuranose 1,6-bisphosphate(4-) ⇌ D-glyceraldehyde 3-phosphate + glycerone phosphate | intracellular | 4.1.2.13 | SpiGrapes_0166 or SpiGrapes_2267 or SpiGrapes_3078 | -
MNXR2549_i: D-glyceraldehyde-3-phosphate:NAD+ oxidoreductase (phosphorylating) | H(+) + NADH(2-) + 3-phosphonato-D-glyceroyl phosphate(4-) ⇌ D-glyceraldehyde 3-phosphate + NAD(+) + phosphate | intracellular | 1.2.1.12, 1.2.1.13, 1.2.1.59 | SpiGrapes_0358 or SpiGrapes_3134 | -
MNXR5115_i: D-glyceraldehyde-3-phosphate aldose-ketose-isomerase | glycerone phosphate ⇌ D-glyceraldehyde 3-phosphate | intracellular | 5.3.1.1 | SpiGrapes_0360 | -
MNXR2550_i: D-glyceraldehyde-3-phosphate:NADP+ oxidoreductase (phosphorylating) | H(+) + 3-phosphonato-D-glyceroyl phosphate(4-) + NADPH ⇌ NADP(+) + D-glyceraldehyde 3-phosphate + phosphate | intracellular | 1.2.1.13, 1.2.1.59 | SpiGrapes_3134 or SpiGrapes_0358 | -
MNXR56324_i: Sedoheptulose-7-phosphate:D-glyceraldehyde-3-phosphate glycolaldehyde transferase | sedoheptulose 7-phosphate(2-) + D-glyceraldehyde 3-phosphate ⇌ D-xylulose 5-phosphate(2-) + D-ribose 5-phosphate | intracellular | 2.2.1.1 | SpiGrapes_1459 or SpiGrapes_1460 or SpiGrapes_2016 or SpiGrapes_2017 or SpiGrapes_2033 or SpiGrapes_2432 or SpiGrapes_2526 or SpiGrapes_2527 | -
MNXR55894_i: D-ribose-5-phosphate aldose-ketose-isomerase | D-ribulose 5-phosphate(2-) ⇌ D-ribose 5-phosphate | intracellular | 5.3.1.20, 5.3.1.6 | SpiGrapes_2525 or SpiGrapes_2738 | -
MNXR4653_i: D-Ribulose-5-phosphate 3-epimerase | D-xylulose 5-phosphate(2-) ⇌ D-ribulose 5-phosphate(2-) | intracellular | 5.1.3.1 | SpiGrapes_0421 | -
MNXR35646_i: D-Fructose 6-phosphate:D-glyceraldehyde-3-phosphate glycolaldehyde transferase | D-xylulose 5-phosphate(2-) + D-erythrose 4-phosphate(2-) ⇌ D-glyceraldehyde 3-phosphate + beta-D-fructofuranose 6-phosphate(2-) | intracellular | 2.2.1.1 | SpiGrapes_1459 or SpiGrapes_1460 or SpiGrapes_2016 or SpiGrapes_2017 or SpiGrapes_2033 or SpiGrapes_2432 or SpiGrapes_2526 or SpiGrapes_2527 | -
MNXR39683_i: D-Fructose-1,6-bisphosphate 1-phosphohydrolase | H2O + D-fructofuranose 1,6-bisphosphate(4-) ⇌ beta-D-fructofuranose 6-phosphate(2-) + phosphate | intracellular | 3.1.3.11 | SpiGrapes_2073 | -
MNXR3471_i: (S)-Malate:NADP+ oxidoreductase(oxaloacetate-decarboxylating) | CO(2) + pyruvate + NADPH ⇌ NADP(+) + (S)-malate | intracellular | 1.1.1.38, 1.1.1.39, 1.1.1.40, 4.1.1.3 | SpiGrapes_1363 | -
MNXR3470_i: (S)-malate:NAD+ oxidoreductase (decarboxylating) | NAD(+) + (S)-malate ⇌ NADH(2-) + CO(2) + pyruvate | intracellular | 1.1.1.38, 1.1.1.39, 1.1.1.40, 4.1.1.3 | SpiGrapes_1363 | -
MNXR4383_i: ATP:oxaloacetate carboxy-lyase (transphosphorylating;phosphoenolpyruvate-forming) | CO(2) + ADP + phosphoenolpyruvate ⇌ ATP + oxaloacetate | intracellular | 4.1.1.49 | SpiGrapes_2231 or SpiGrapes_2322 | -
MNXR32641_i: L-Aspartate:2-oxoglutarate aminotransferase | oxaloacetate + L-glutamate ⇌ 2-oxoglutarate + L-aspartate(1-) | intracellular | 2.6.1.1 | SpiGrapes_2923 | -
MNXR32635_i: L-Alanine:2-oxoglutarate aminotransferase | pyruvate + L-glutamate ⇌ 2-oxoglutarate + L-alanine zwitterion | intracellular | 2.6.1.2 | SpiGrapes_2923 | -
MNXR4381_i: phosphate:oxaloacetate carboxy-lyase (adding phosphate;phosphoenolpyruvate-forming) | H(+) + oxaloacetate + phosphate ⇌ CO(2) + H2O + phosphoenolpyruvate | intracellular | 4.1.1.31 | SpiGrapes_2231 or SpiGrapes_2322 | -
MNXR4389_i: ATP:pyruvate,phosphate phosphotransferase | pyruvate + ATP + phosphate ⇌ H(+) + diphosphate(3-) + AMP + phosphoenolpyruvate | intracellular | 2.7.9.1 | SpiGrapes_0543 | -
MNXR2186_i: Sedoheptulose 1,7-bisphosphate D-glyceraldehyde-3-phosphate-lyase | D-erythrose 4-phosphate(2-) + glycerone phosphate ⇌ sedoheptulose 1,7-bisphosphate(4-) | intracellular | 4.1.2.-, 4.1.2.13 | SpiGrapes_0166 or SpiGrapes_2267 or SpiGrapes_3078 | -
MNXR4189_i: ATP:3-phospho-D-glycerate 1-phosphotransferase | 3-phosphonato-D-glyceroyl phosphate(4-) + ADP ⇌ 3-phospho-D-glycerate + ATP | intracellular | 2.7.2.3 | SpiGrapes_0359 or SpiGrapes_3133 | -

Genes: SpiGrapes_0166, SpiGrapes_2267, SpiGrapes_3078, SpiGrapes_0358, SpiGrapes_3134, SpiGrapes_0360, SpiGrapes_0359, SpiGrapes_3133, SpiGrapes_1459, SpiGrapes_1460, SpiGrapes_2016, SpiGrapes_2017, SpiGrapes_2033, SpiGrapes_2432, SpiGrapes_2526, SpiGrapes_2527, SpiGrapes_2525, SpiGrapes_2738, SpiGrapes_0421, SpiGrapes_2923, SpiGrapes_0543, SpiGrapes_1363, SpiGrapes_2231, SpiGrapes_2322, SpiGrapes_2073